2-Oxocarboxylic acid metabolism - Rothia mucilaginosa
KEGG pathway rmu01210
Organism: Rothia mucilaginosa (Prokaryotes > Bacteria > Actinomycetota > Rothia)
Derived from the reference map by orthology, which does not show that the pathway is active here.
Class: Pathway map

2-Oxocarboxylic acids, also called 2-oxo acids and alpha-keto acids, are the most elementary set of metabolites that includes pyruvate (2-oxopropanoate), 2-oxobutanoate, oxaloacetate (2-oxosuccinate) and 2-oxoglutarate. This diagram illustrates the architecture of chain extension and modification reaction modules for 2-oxocarboxylic acids. The chain extension module RM001 is a tricarboxylic pathway where acetyl-CoA derived carbon is used to extend the chain length by one. The chain modification modules RM002 (including RM032) and RM033, together with a reductive amination step (RC00006 or RC00036), generate basic and branched-chain amino acids, respectively. The modification module RM030 is used in the biosynthesis of glucosinolates, a class of plant secondary metabolites, for conversion to oxime followed by addition of thio-glucose moiety. Furthermore, the chain extension from 2-oxoadipate to 2-oxosuberate is followed by coenzyme B biosynthesis in methonogenic archaea.

## Valine/isoleucine biosynthesis, pyruvate => valine / 2-oxobutanoate => isoleucine (module M00019, complete in this genome)
1) Pyruvate => (S)-2-Acetolactate. (S)-2-Acetolactate + CO2 <=> 2 Pyruvate (R00226, EC 2.2.1.6). Catalysed by acetolactate synthase I/II/III large subunit: RMDY18_07490; acetolactate synthase I/III small subunit: RMDY18_07510.
2) (S)-2-Acetolactate <=> 3-Hydroxy-3-methyl-2-oxobutanoic acid (R05071, EC 1.1.1.86). Catalysed by ketol-acid reductoisomerase: RMDY18_07530.
3) 3-Hydroxy-3-methyl-2-oxobutanoic acid => (R)-2,3-Dihydroxy-3-methylbutanoate. (R)-2,3-Dihydroxy-3-methylbutanoate + NADP+ <=> 3-Hydroxy-3-methyl-2-oxobutanoic acid + NADPH + H+ (R04440, EC 1.1.1.86). Catalysed by ketol-acid reductoisomerase: RMDY18_07530.
* Alternative to steps 2-3: (S)-2-Acetolactate => (R)-2,3-Dihydroxy-3-methylbutanoate. (R)-2,3-Dihydroxy-3-methylbutanoate + NADP+ <=> (S)-2-Acetolactate + NADPH + H+ (R04439, EC 1.1.1.86). Catalysed by ketol-acid reductoisomerase: RMDY18_07530.
4) (R)-2,3-Dihydroxy-3-methylbutanoate => 3-Methyl-2-oxobutanoic acid. (R)-2,3-Dihydroxy-3-methylbutanoate <=> 3-Methyl-2-oxobutanoic acid + H2O (R04441, EC 4.2.1.9). Catalysed by dihydroxy-acid dehydratase: RMDY18_18140.
5) 3-Methyl-2-oxobutanoic acid <=> L-Valine. L-Valine + 2-Oxoglutarate <=> 3-Methyl-2-oxobutanoic acid + L-Glutamate (R01214, EC 2.6.1.42). Catalysed by branched-chain amino acid aminotransferase: RMDY18_07670.
6) New starting compound: 2-Oxobutanoate => (S)-2-Aceto-2-hydroxybutanoate. Pyruvate + 2-Oxobutanoate <=> (S)-2-Aceto-2-hydroxybutanoate + CO2 (R08648, EC 2.2.1.6). Catalysed by acetolactate synthase I/II/III large subunit: RMDY18_07490; acetolactate synthase I/III small subunit: RMDY18_07510.
7) (S)-2-Aceto-2-hydroxybutanoate <=> (R)-3-Hydroxy-3-methyl-2-oxopentanoate (R05069, EC 1.1.1.86). Catalysed by ketol-acid reductoisomerase: RMDY18_07530.
8) (R)-3-Hydroxy-3-methyl-2-oxopentanoate => (R)-2,3-Dihydroxy-3-methylpentanoate. (R)-2,3-Dihydroxy-3-methylpentanoate + NADP+ <=> (R)-3-Hydroxy-3-methyl-2-oxopentanoate + NADPH + H+ (R05068, EC 1.1.1.86). Catalysed by ketol-acid reductoisomerase: RMDY18_07530.
9) (R)-2,3-Dihydroxy-3-methylpentanoate => (S)-3-Methyl-2-oxopentanoic acid. (R)-2,3-Dihydroxy-3-methylpentanoate <=> (S)-3-Methyl-2-oxopentanoic acid + H2O (R05070, EC 4.2.1.9). Catalysed by dihydroxy-acid dehydratase: RMDY18_18140.
10) (S)-3-Methyl-2-oxopentanoic acid <=> L-Isoleucine. L-Isoleucine + 2-Oxoglutarate <=> (S)-3-Methyl-2-oxopentanoic acid + L-Glutamate (R02199, EC 2.6.1.42). Catalysed by branched-chain amino acid aminotransferase: RMDY18_07670.

## Leucine biosynthesis, 2-oxoisovalerate => 2-oxoisocaproate (module M00432, complete in this genome)
1) 3-Methyl-2-oxobutanoic acid + Acetyl-CoA => alpha-Isopropylmalate. alpha-Isopropylmalate + CoA <=> Acetyl-CoA + 3-Methyl-2-oxobutanoic acid + H2O (R01213, EC 2.3.3.13). Catalysed by 2-isopropylmalate synthase: RMDY18_10260.
2) alpha-Isopropylmalate => (2R,3S)-3-Isopropylmalate. alpha-Isopropylmalate <=> 2-Isopropylmaleate + H2O (R03968, EC 4.2.1.33). Catalysed by 3-isopropylmalate/(R)-2-methylmalate dehydratase large subunit: RMDY18_08050; 3-isopropylmalate/(R)-2-methylmalate dehydratase small subunit: RMDY18_08080. Then: (2R,3S)-3-Isopropylmalate <=> 2-Isopropylmaleate + H2O (R04001, EC 4.2.1.33). Catalysed by 3-isopropylmalate/(R)-2-methylmalate dehydratase large subunit: RMDY18_08050; 3-isopropylmalate/(R)-2-methylmalate dehydratase small subunit: RMDY18_08080.
3) (2R,3S)-3-Isopropylmalate => 4-Methyl-2-oxopentanoate. (2R,3S)-3-Isopropylmalate + NAD+ <=> (2S)-2-Isopropyl-3-oxosuccinate + NADH + H+ (R04426, EC 1.1.1.85). Catalysed by 3-isopropylmalate dehydrogenase: RMDY18_07660. Then: 4-Methyl-2-oxopentanoate + CO2 <=> (2S)-2-Isopropyl-3-oxosuccinate (R01652). Non-enzymatic.

## Isoleucine biosynthesis, pyruvate => 2-oxobutanoate (module M00535, partly present)
1) Pyruvate => (R)-2-Methylmalate. Reaction R07399. No gene is listed for this step.
2) (R)-2-Methylmalate => 2-Methylmaleate. (R)-2-Methylmalate <=> 2-Methylmaleate + H2O (R03896, EC 4.2.1.35). Catalysed by 3-isopropylmalate/(R)-2-methylmalate dehydratase large subunit: RMDY18_08050; 3-isopropylmalate/(R)-2-methylmalate dehydratase small subunit: RMDY18_08080.
3) 2-Methylmaleate => D-erythro-3-Methylmalate. 2-Methylmaleate + H2O <=> D-erythro-3-Methylmalate (R03898, EC 4.2.1.35). Catalysed by 3-isopropylmalate/(R)-2-methylmalate dehydratase large subunit: RMDY18_08050; 3-isopropylmalate/(R)-2-methylmalate dehydratase small subunit: RMDY18_08080.
4) D-erythro-3-Methylmalate => 2-Oxobutanoate. 2-Oxobutanoate + CO2 + NADH + H+ <=> D-erythro-3-Methylmalate + NAD+ (R00994, EC 1.1.1.85). Catalysed by 3-isopropylmalate dehydrogenase: RMDY18_07660.

## Further reactions
* N-Acetylornithine => L-Ornithine. N-Acetylornithine + H2O <=> Acetate + L-Ornithine (R00669, EC 3.5.1.16). Catalysed by acetylornithine deacetylase: RMDY18_00440.
* L-Aspartate => 4-Phospho-L-aspartate. ATP + L-Aspartate <=> ADP + 4-Phospho-L-aspartate (R00480, EC 2.7.2.4). Catalysed by aspartate kinase: RMDY18_17740.
* 4-Phospho-L-aspartate => L-Aspartate 4-semialdehyde. L-Aspartate 4-semialdehyde + Orthophosphate + NADP+ <=> 4-Phospho-L-aspartate + NADPH + H+ (R02291, EC 1.2.1.11). Catalysed by aspartate-semialdehyde dehydrogenase: RMDY18_04100.
* 2-Oxoglutarate <=> L-Glutamate. L-Alanine + 2-Oxoglutarate <=> Pyruvate + L-Glutamate (R00258, EC 2.6.1.2). Catalysed by alanine-synthesizing transaminase: RMDY18_05620.
* Links 2-Oxoglutarate + L-Phenylalanine and L-Glutamate + Phenylpyruvate. L-Phenylalanine + 2-Oxoglutarate <=> Phenylpyruvate + L-Glutamate (R00694, EC 2.6.1.1). Catalysed by aspartate aminotransferase: RMDY18_04250.
* Links 2-Oxoglutarate + L-Tyrosine and L-Glutamate + 3-(4-Hydroxyphenyl)pyruvate. L-Tyrosine + 2-Oxoglutarate <=> 3-(4-Hydroxyphenyl)pyruvate + L-Glutamate (R00734, EC 2.6.1.1). Catalysed by aspartate aminotransferase: RMDY18_04250.
* 2-Oxoglutarate => Succinyl-CoA. 2-Oxoglutarate + CoA + NAD+ <=> Succinyl-CoA + CO2 + NADH + H+ (R08549, EC 1.2.1.105). Catalysed by dihydrolipoyl dehydrogenase: RMDY18_07290; multifunctional 2-oxoglutarate metabolism enzyme: RMDY18_07110.
* 2-Oxoadipate => Glutaryl-CoA. 2-Oxoadipate + CoA + NAD+ <=> Glutaryl-CoA + CO2 + NADH + H+ (R01933, EC 1.2.1.-). Catalysed by dihydrolipoyl dehydrogenase: RMDY18_07290.
* Pyruvate => Acetyl-CoA. Pyruvate + CoA + NAD+ <=> Acetyl-CoA + CO2 + NADH + H+ (R00209, EC 1.2.1.104). Catalysed by pyruvate dehydrogenase E1 component: RMDY18_07900; dihydrolipoyl dehydrogenase: RMDY18_07290; pyruvate dehydrogenase E2 component (dihydrolipoyllysine-residue acetyltransferase): RMDY18_07280.
* (S)-2-Acetolactate => (R)-Acetoin. (S)-2-Acetolactate <=> (R)-Acetoin + CO2 (R02948, EC 4.1.1.5). Catalysed by acetolactate decarboxylase: RMDY18_07200.
* 3-Methyl-2-oxobutanoic acid => 2-Methylpropanoyl-CoA. 3-Methyl-2-oxobutanoic acid + CoA + NAD+ <=> 2-Methylpropanoyl-CoA + CO2 + NADH + H+ (R01210, EC 1.2.1.25). Catalysed by 2-oxoisovalerate dehydrogenase E1 component subunit alpha: RMDY18_02170; 2-oxoisovalerate dehydrogenase E1 component subunit beta: RMDY18_02180; dihydrolipoyl dehydrogenase: RMDY18_07290; 2-oxoisovalerate dehydrogenase E2 component (dihydrolipoyl transacylase): RMDY18_02190.
* 2-Oxobutanoate <=> (S)-2-Aminobutanoate. (S)-2-Aminobutanoate + 2-Oxoglutarate <=> 2-Oxobutanoate + L-Glutamate (R10991, EC 2.6.1.42). Catalysed by branched-chain amino acid aminotransferase: RMDY18_07670.
* (S)-3-Methyl-2-oxopentanoic acid => (S)-2-Methylbutanoyl-CoA. (S)-3-Methyl-2-oxopentanoic acid + CoA + NAD+ <=> (S)-2-Methylbutanoyl-CoA + CO2 + NADH + H+ (R03171, EC 1.2.1.25). Catalysed by 2-oxoisovalerate dehydrogenase E1 component subunit alpha: RMDY18_02170; 2-oxoisovalerate dehydrogenase E1 component subunit beta: RMDY18_02180; dihydrolipoyl dehydrogenase: RMDY18_07290; 2-oxoisovalerate dehydrogenase E2 component (dihydrolipoyl transacylase): RMDY18_02190.
* Oxaloacetate <=> L-Aspartate. L-Aspartate + 2-Oxoglutarate <=> Oxaloacetate + L-Glutamate (R00355, EC 2.6.1.1). Catalysed by aspartate aminotransferase: RMDY18_04250.
* alpha-Isopropylmalate => (2R,3S)-3-Isopropylmalate. (2R,3S)-3-Isopropylmalate <=> alpha-Isopropylmalate (R10170, EC 4.2.1.33). Catalysed by 3-isopropylmalate/(R)-2-methylmalate dehydratase large subunit: RMDY18_08050; 3-isopropylmalate/(R)-2-methylmalate dehydratase small subunit: RMDY18_08080.
* (2R,3S)-3-Isopropylmalate => 4-Methyl-2-oxopentanoate. (2R,3S)-3-Isopropylmalate + NAD+ <=> 4-Methyl-2-oxopentanoate + CO2 + NADH + H+ (R10052, EC 1.1.1.85). Catalysed by 3-isopropylmalate dehydrogenase: RMDY18_07660.
* 4-Methyl-2-oxopentanoate <=> L-Leucine. L-Leucine + 2-Oxoglutarate <=> 4-Methyl-2-oxopentanoate + L-Glutamate (R01090, EC 2.6.1.42). Catalysed by branched-chain amino acid aminotransferase: RMDY18_07670.
* 4-Methyl-2-oxopentanoate => 3-Methylbutanoyl-CoA. 4-Methyl-2-oxopentanoate + CoA + NAD+ <=> 3-Methylbutanoyl-CoA + CO2 + NADH + H+ (R01651, EC 1.2.1.25). Catalysed by 2-oxoisovalerate dehydrogenase E1 component subunit alpha: RMDY18_02170; 2-oxoisovalerate dehydrogenase E1 component subunit beta: RMDY18_02180; dihydrolipoyl dehydrogenase: RMDY18_07290; 2-oxoisovalerate dehydrogenase E2 component (dihydrolipoyl transacylase): RMDY18_02190.
* 2-(2'-Methylthio)ethylmalic acid <=> 3-(2'-Methylthio)ethylmalic acid (R08620, EC 4.2.1.170). Catalysed by 3-isopropylmalate/(R)-2-methylmalate dehydratase large subunit: RMDY18_08050.
* Links 2-Oxo-5-methylthiopentanoic acid and Homomethionine. 2-Oxo-5-methylthiopentanoic acid + L-Amino acid <=> Homomethionine + 2-Oxo acid (R08622, EC 2.6.1.-). Catalysed by branched-chain amino acid aminotransferase: RMDY18_07670.
* 2-(3'-Methylthio)propylmalic acid <=> 3-(3'-Methylthio)propylmalic acid (R08624, EC 4.2.1.170). Catalysed by 3-isopropylmalate/(R)-2-methylmalate dehydratase large subunit: RMDY18_08050.
* Links 2-Oxo-6-methylthiohexanoic acid and Dihomomethionine. 2-Oxo-6-methylthiohexanoic acid + L-Amino acid <=> Dihomomethionine + 2-Oxo acid (R08626, EC 2.6.1.-). Catalysed by branched-chain amino acid aminotransferase: RMDY18_07670.
* 2-(4'-Methylthio)butylmalic acid <=> 3-(4'-Methylthio)butylmalic acid (R08628, EC 4.2.1.170). Catalysed by 3-isopropylmalate/(R)-2-methylmalate dehydratase large subunit: RMDY18_08050.
* 2-(5'-Methylthio)pentylmalic acid <=> 3-(5'-Methylthio)pentylmalic acid (R08634, EC 4.2.1.170). Catalysed by 3-isopropylmalate/(R)-2-methylmalate dehydratase large subunit: RMDY18_08050.
* 2-(6'-Methylthio)hexylmalic acid <=> 3-(6'-Methylthio)hexylmalic acid (R08641, EC 4.2.1.170). Catalysed by 3-isopropylmalate/(R)-2-methylmalate dehydratase large subunit: RMDY18_08050.
* 2-(7'-Methylthio)heptylmalic acid <=> 3-(7'-Methylthio)heptylmalic acid (R08645, EC 4.2.1.170). Catalysed by 3-isopropylmalate/(R)-2-methylmalate dehydratase large subunit: RMDY18_08050.

## Modules complete in this genome
* Valine/isoleucine biosynthesis, pyruvate => valine / 2-oxobutanoate => isoleucine (M00019)
* Citrate cycle, second carbon oxidation, 2-oxoglutarate => oxaloacetate (M00011)
* Leucine biosynthesis, 2-oxoisovalerate => 2-oxoisocaproate (M00432)
* Pyruvate oxidation, pyruvate => acetyl-CoA (M00307)

## Related pathways
* Citrate cycle (TCA cycle); Arginine biosynthesis; Alanine, aspartate and glutamate metabolism; Glycine, serine and threonine metabolism; Cysteine and methionine metabolism; Valine, leucine and isoleucine biosynthesis; Lysine biosynthesis; Lysine degradation; Pyruvate metabolism; Propanoate metabolism; Methane metabolism
